D-Alanine metabolism in an organism or community that the file does not name
Subsystem of 1496.3127.PATRIC.KEGGprot.bhi (csbl/cdifficile_diet_interactions), a genome-scale metabolic model of an organism or community that the file does not name. It holds 3 reactions and 6 genes.
The model file names no subsystems; reactions are grouped by the subsystem or pathway that their identifiers have in BiGG, VMH, KEGG or MetaCyc, so a group may be only a fragment of its pathway.
Gene identifiers with a prefix, such as cth:Cthe_2697, appear to be sequence matches in KEGG and can belong to other species.

- L-Alanine <=> D-Alanine in the cytosol. ALAR (EC 5.1.1.1), encoded by cth:Cthe_2697 or cdf:CD630_34630.
- 2 D-Alanine + ATP => Ala-Ala + ADP + Phosphate + H+ in the cytosol. ALAALAr (EC 6.3.2.4), encoded by cdf:CD630_14080 or mmn:midi_01206.
- (Ribitol phosphate)n + ATP + D-Alanine <=> O-D-Alanyl-poly(ribitol phosphate) + PPi + AMP + H+ in the cytosol. D-Alanine:poly(ribitol phosphate) ligase (AMP-forming) (EC 6.1.1.13), encoded by cdc:CD196_2697 or cdc:CD196_2695.